4 hydroxyphenylacetate catabolism in Corynebacterium accolens ATCC 49725
Subsystem of EMBL GEMs Corynebacterium accolens ATCC 49725, a genome-scale metabolic model of Corynebacterium accolens ATCC 49725. It holds 4 reactions and 1 gene.
The model file names no subsystems; reactions are grouped by the subsystem or pathway that their identifiers have in BiGG, VMH, KEGG or MetaCyc, so a group may be only a fragment of its pathway.

- O2 + 3-4-Dihydroxyphenylacetate -> H+ + 2-Hydroxy-5-carboxymethylmuconate-Semialdehyde in the cytosol. 3 4 dihydroxyphenylacetate 2 3 dioxygenase (EC 1.13.11.15), no gene assigned.
- H+ + 5-Carboxy-2-oxohept-3-enedioate -> CO2 + 2-Hydroxyhepta-2-4-dienedioate in the cytosol. 5 carboxy 2 oxohept 3 enedioate decarboxylation, encoded by CACC_RS04260.
- H2O + 2-Hydroxyhepta-2-4-dienedioate -> 4-Hydroxy-2-ketopimelate in the cytosol. 2hh24dd hydratase, no gene assigned.
- 4-Hydroxy-2-ketopimelate -> Pyruvate + Succinic semialdehyde in the cytosol. 4h2kpi Lyase (EC 4.1.2.52), no gene assigned.